Arginine and proline metabolism in an organism or community that the file does not name
Subsystem of bg11-EX_photon_e:127.48-EX_fe2_e:6.61eminus05-EX_fe3_e:6.02eminus05-wt_24h_30Context_Model (extrevaro/e-merlin), a genome-scale metabolic model of an organism or community that the file does not name. It holds 30 reactions and 25 genes.
The model file names no subsystems; reactions are grouped by the subsystem or pathway that their identifiers have in BiGG, VMH, KEGG or MetaCyc, so a group may be only a fragment of its pathway.

1. Aminobutyraldehyde dehydrogenase (ABUTD), EC 1.2.1.-, 1.2.1.19, 1.2.1.3
   H2O + Nicotinamide adenine dinucleotide + 4-Aminobutanal → 2 H+ + Nicotinamide adenine dinucleotide - reduced + 4-Aminobutanoate  (cytosol)
   Genes: SGL_RS15360

2. 4-aminobutyrate transaminase (ABTA), EC 2.6.1.19
   4-Aminobutanoate + 2-Oxoglutarate → L-Glutamate + Succinic semialdehyde  (cytosol)
   Genes: SGL_RS04875

3. Acetylornithine transaminase (ACOTA), EC 2.6.1.11
   N2-Acetyl-L-ornithine + 2-Oxoglutarate ⇌ L-Glutamate + N-Acetyl-L-glutamate 5-semialdehyde  (cytosol)
   Genes: SGL_RS04875

4. N-acetyl-g-glutamyl-phosphate reductase (AGPR), EC 1.2.1.38
   Nicotinamide adenine dinucleotide phosphate + Phosphate + N-Acetyl-L-glutamate 5-semialdehyde ⇌ H+ + Nicotinamide adenine dinucleotide phosphate - reduced + N-Acetyl-L-glutamyl 5-phosphate  (cytosol)
   Genes: SGL_RS15325

5. N-acetylglutamate synthase (ACGS), EC 2.3.1.1
   Acetyl-CoA + L-Glutamate → H+ + N-Acetyl-L-glutamate + Coenzyme A  (cytosol)
   Genes: SGL_RS10330

6. Acetylglutamate kinase (ACGK), EC 2.7.2.8
   ATP C10H12N5O13P3 + N-Acetyl-L-glutamate → ADP C10H12N5O10P2 + N-Acetyl-L-glutamyl 5-phosphate  (cytosol)
   Genes: SGL_RS05885

7. Glutamate 5-kinase (GLU5K), EC 2.7.2.11
   ATP C10H12N5O13P3 + L-Glutamate → ADP C10H12N5O10P2 + L-Glutamate 5-phosphate  (cytosol)
   Genes: SGL_RS04550

8. Glutamate-5-semialdehyde dehydrogenase (G5SD), EC 1.2.1.41
   H+ + Nicotinamide adenine dinucleotide phosphate - reduced + L-Glutamate 5-phosphate → Nicotinamide adenine dinucleotide phosphate + Phosphate + L-Glutamate 5-semialdehyde  (cytosol)
   Genes: SGL_RS14025 or SGL_RS14505

9. L-glutamate 5-semialdehyde dehydratase (spontaneous) (G5SADs)
   L-Glutamate 5-semialdehyde → H2O + H+ + 1-Pyrroline-5-carboxylate  (cytosol)

10. Pyrroline-5-carboxylate reductase (P5CR), EC 1.5.1.2
   2 H+ + Nicotinamide adenine dinucleotide phosphate - reduced + 1-Pyrroline-5-carboxylate → Nicotinamide adenine dinucleotide phosphate + L-Proline  (cytosol)
   Genes: SGL_RS17305

11. Proline dehydrogenase (PROD2), EC 1.5.-.-, 1.5.99.8
   Flavin adenine dinucleotide oxidized + L-Proline → H+ + Flavin adenine dinucleotide reduced + 1-Pyrroline-5-carboxylate  (cytosol)
   Genes: SGL_RS11170

12. Pyrroline-5-carboxylate reductase(nadh) (P5CRx), EC 1.5.1.2, 1.5.99.8
   2 H+ + Nicotinamide adenine dinucleotide - reduced + 1-Pyrroline-5-carboxylate → Nicotinamide adenine dinucleotide + L-Proline  (cytosol)
   Genes: SGL_RS17305

13. 1-pyrroline-5-carboxylate dehydrogenase (P5CD), EC 1.2.1.88, 1.5.1.12
   2 H2O + Nicotinamide adenine dinucleotide + 1-Pyrroline-5-carboxylate → H+ + Nicotinamide adenine dinucleotide - reduced + L-Glutamate  (cytosol)
   Genes: SGL_RS11170

14. Succinate-semialdehyde dehydrogenase (NADP) (SSALy), EC 1.2.1.16, 1.2.1.79
   H2O + Nicotinamide adenine dinucleotide phosphate + Succinic semialdehyde ⇌ 2 H+ + Nicotinamide adenine dinucleotide phosphate - reduced + Succinate  (cytosol)
   Genes: SGL_RS12900

15. Carbamoyl-phosphate synthase (glutamine-hydrolysing) (CBPS), EC 6.3.5.5
   H2O + 2 ATP C10H12N5O13P3 + Bicarbonate + L-Glutamine → 2 ADP C10H12N5O10P2 + 2 H+ + Phosphate + L-Glutamate + Carbamoyl phosphate  (cytosol)
   Genes: SGL_RS03590 and SGL_RS14530 and SGL_RS17390

16. Ornithine carbamoyltransferase (OCBT), EC 2.1.3.3
   Carbamoyl phosphate + Ornithine ⇌ H+ + Phosphate + L-Citrulline  (cytosol)
   Genes: SGL_RS16800

17. Argininosuccinate synthase (ARGSS), EC 6.3.4.5
   ATP C10H12N5O13P3 + L-Aspartate + L-Citrulline → H+ + Diphosphate + AMP C10H12N5O7P + N(omega)-(L-Arginino)succinate  (cytosol)
   Genes: SGL_RS18195

18. Argininosuccinate lyase (ARGSL), EC 4.3.2.1
   N(omega)-(L-Arginino)succinate ⇌ Fumarate + L-Arginine  (cytosol)
   Genes: SGL_RS05520

19. Arginine decarboxylase (ARGDC), EC 4.1.1.19
   H+ + L-Arginine → Agmatine + CO2  (cytosol)
   Genes: SGL_RS01915 and SGL_RS17330

20. Agmatinase (AGMT), EC 3.5.3.11
   H2O + Agmatine → Putrescine + Urea CH4N2O  (cytosol)
   Genes: SGL_RS02550

21. Spermidine synthase (SPMS), EC 2.5.1.16
   Putrescine + S-Adenosylmethioninamine → H+ + 5-Methylthioadenosine + Spermidine  (cytosol)

22. 5  methylthioadenosine phosphorylase (MTAP), EC 2.4.2.28
   Phosphate + 5-Methylthioadenosine → Adenine + 5-Methylthio-5-deoxy-D-ribose 1-phosphate  (cytosol)
   Genes: SGL_RS12240

23. 5-methylthioribose-1-phosphate isomerase (MTRI), EC 5.3.1.23
   5-Methylthio-5-deoxy-D-ribose 1-phosphate → 5-Methylthio-5-deoxy-D-ribulose 1-phosphate  (cytosol)
   Genes: SGL_RS12395

24. GUANIDINOBUTANAMIDE-NH3-RXN (AMID), EC 3.5.1.4
   H2O + 4 Guanidinobutanamide C5H13N4O → Ammonium + 4 Guanidinobutanoate C5H11N3O2  (cytosol)
   Genes: SGL_RS15160

25. L hydroxyproline reductase  NAD (HPROa), EC 1.5.1.12, 1.5.1.2
   2 H+ + Nicotinamide adenine dinucleotide - reduced + L 1 Pyrroline 3 hydroxy 5 carboxylate C5H6NO3 → Nicotinamide adenine dinucleotide + Trans 4 Hydroxy L proline C5H9NO3  (cytosol)
   Genes: SGL_RS17305

26. L hydroxyproline reductase  NADP (HPROb), EC 1.5.1.12, 1.5.1.2
   2 H+ + Nicotinamide adenine dinucleotide phosphate - reduced + L 1 Pyrroline 3 hydroxy 5 carboxylate C5H6NO3 → Nicotinamide adenine dinucleotide phosphate + Trans 4 Hydroxy L proline C5H9NO3  (cytosol)
   Genes: SGL_RS17305

27. N4 AcetylaminobutanalNAD oxidoreductase (NABTNO), EC 1.2.1.3
   H2O + Nicotinamide adenine dinucleotide + N4 Acetylaminobutanal C6H11NO2 → 2 H+ + Nicotinamide adenine dinucleotide - reduced + 4 Acetamidobutanoate C6H10NO3  (cytosol)
   Genes: SGL_RS15360

28. Adenosylmethionine decarboxylase (ADMDC), EC 4.1.1.50
   H+ + S-Adenosyl-L-methionine → CO2 + S-Adenosylmethioninamine  (cytosol)

29. L-1-pyrroline-3-hydroxy-5-carboxylate dehydrogenase (PHCD), EC 1.2.1.88, 1.5.1, 1.5.1.12
   2 H2O + Nicotinamide adenine dinucleotide + L 1 Pyrroline 3 hydroxy 5 carboxylate C5H6NO3 → H+ + Nicotinamide adenine dinucleotide - reduced + L erythro 4 Hydroxyglutamate C5H8NO5  (cytosol)
   Genes: SGL_RS11170

30. L erythro 4 Hydroxyglutamate2 oxoglutarate aminotransferase (EHGLAT), EC 2.6.1.23
   2-Oxoglutarate + L erythro 4 Hydroxyglutamate C5H8NO5 → L-Glutamate + 4 Hydroxy 2 oxoglutarate C5H4O6  (cytosol)
   Genes: SGL_RS13785 or SGL_RS16530